One subsystem of Path2Models BMID000000141513, a genome-scale metabolic model of Thermomonospora curvata (strain ATCC 19995 / DSM 43183 / JCM 3096 / NCIMB 10081): 7 reactions and 18 genes.
The model assigns no subsystems; reactions are grouped by the KEGG pathway of their KEGG reaction, so a group may be only a fragment of its pathway. Arrows are two-way because the pipeline did not curate directions.

- H2O + L-alanine zwitterion + NAD(+) <=> H(+) + NADH(2-) + NH4(+) + pyruvate in the intracellular. L-Alanine:NAD+ oxidoreductase (deaminating) (EC 1.4.1.1), encoded by Tcur_3131 or Tcur_1565 or MetaCyc_GHHD_3185_MONOMER. KEGG R00396.
- H2O + NAD(+) + L-glutamate <=> H(+) + NADH(2-) + NH4(+) + 2-oxoglutarate in the intracellular. L-glutamate:NAD+ oxidoreductase (deaminating) (EC 1.4.1.2, 1.4.1.3, 1.4.1.4), encoded by Tcur_4011 or Tcur_0396 or Tcur_2617 or Tcur_2865 or Tcur_2866 or MetaCyc_GHHD_4077_MONOMER. KEGG R00243.
- CO(2) + ammonioacetaldehyde + succinate(2-) + HSO(3)(-) <=> 2-oxoglutarate + taurine + dioxygen in the intracellular. Taurine, 2-oxoglutarate:O2 oxidoreductase (sulfite-forming) (EC 1.14.11.17), encoded by Tcur_1372 or MetaCyc_GHHD_1395_MONOMER. KEGG R05320.
- H(+) + 3-sulfino-L-alanine <=> dioxygen + L-cysteine zwitterion in the intracellular. L-Cysteine:oxygen oxidoreductase (EC 1.13.11.20), encoded by MetaCyc_GHHD_482_MONOMER or MetaCyc_GHHD_4296_MONOMER. KEGG R00893.
- taurine + (5-L-Glutamyl)-peptide <=> a peptide + 5-Glutamyl-taurine in the intracellular. (5-L-glutamyl)-peptide:taurine 5-glutamyltransferase (EC 2.3.2.2), encoded by Tcur_3136. KEGG R01687.
- CoA + acetyl phosphate(2-) <=> acetyl-CoA(4-) + phosphate in the intracellular. acetyl-CoA:phosphate acetyltransferase (EC 2.3.1.8), encoded by Tcur_2093 or MetaCyc_GHHD_2137_MONOMER. KEGG R00230.
- acetyl phosphate(2-) + ADP <=> acetate + ATP in the intracellular. ATP:acetate phosphotransferase (EC 2.7.2.1, 2.7.2.15), encoded by Tcur_1272 or MetaCyc_GHHD_1294_MONOMER. KEGG R00315.

Genes: Tcur_3131, Tcur_1565, MetaCyc_GHHD_3185_MONOMER, Tcur_4011, Tcur_0396, Tcur_2617, Tcur_2865, Tcur_2866, MetaCyc_GHHD_4077_MONOMER, Tcur_1372, MetaCyc_GHHD_1395_MONOMER, Tcur_2093, MetaCyc_GHHD_2137_MONOMER, Tcur_3136, Tcur_1272, MetaCyc_GHHD_1294_MONOMER, MetaCyc_GHHD_482_MONOMER, MetaCyc_GHHD_4296_MONOMER

Subsystem: Taurine and hypotaurine metabolism